One subsystem of EMBL GEMs Rudanella lutea DSM 19387, a genome-scale metabolic model of Rudanella lutea DSM 19387: 4 reactions and 4 genes.
The model file names no subsystems; reactions are grouped by the subsystem or pathway that their identifiers have in BiGG, VMH, KEGG or MetaCyc, so a group may be only a fragment of its pathway.

reaction | equation | compartment | EC | gene rule | PMID
Acyl Carrier Protein Synthase | CoA + H2O => 2 H+ + Pantetheine 4'-phosphate + Adenosine 3',5'-bisphosphate | cytosol | 3.6.1.- | WP_019990124.1 | -
Oxygen Independent coproporphyrinogen-III oxidase | 2 S-Adenosyl-L-methionine + Coproporphyrinogen III + 2 NADPH + 2 Ferredoxin (oxidized form 4:2) => 2 CO2 + 2 5'-Deoxyadenosine + 2 H+ + 2 L-Methionine + 2 NADP+ + Protoporphyrinogen IX + 2 Ferredoxin (reduced form 4:2) | cytosol | - | WP_019990058.1 | -
Protoporphyrinogen oxidase (anaerobic, FAD) | 3 FAD + Protoporphyrinogen IX => 3 FADH2 + Protoporphyrin | cytosol | - | WP_019988189.1 | -
Phosphopantothenate-cysteine ligase | D-4'-Phosphopantothenate + CTP + L-Cysteine => N-((R)-4-Phosphopantothenoyl)-L-cysteine + CDP + H+ + Phosphate | cytosol | 6.3.2.5 | WP_019987041.1 | -

Genes: WP_019990124.1, WP_019990058.1, WP_019987041.1, WP_019988189.1

Subsystem: Vitamins and Cofactor Biosynthesis